One subsystem of blankName (saracardoso/Metabolic_Models), a genome-scale metabolic model of Homo sapiens: 21 reactions and 29 genes.

- ATP + galactose → ADP + alpha-D-galactose-1-phosphate + H+ in the cytosol. MAR04130 (EC 2.7.1.6), encoded by GALK1 or GALK2.
- glucose-1-phosphate + UDP-galactose ⇌ alpha-D-galactose-1-phosphate + UDP-glucose in the cytosol. MAR04131 (EC 2.7.7.12), encoded by GALT.
- alpha-D-galactose-1-phosphate + H+ + UTP → PPi + UDP-galactose in the cytosol. MAR08767 (EC 2.7.7.12), encoded by GALT.
- UDP-galactose ⇌ UDP-glucose in the cytosol. MAR04128 (EC 5.1.3.2), encoded by GALE. PMID 191453, 845161.
- galactose-1-phosphate + UDP-glucose → glucose-1-phosphate + UDP-galactose in the cytosol. MAR04132 (EC 2.7.7.12), encoded by GALT. PMID 10993714.
- glucose-1-phosphate + H+ + UTP → PPi + UDP-glucose in the cytosol. MAR03944 (EC 2.7.7.9), encoded by UGP2. PMID 223665, 4433565, 4436332, 6318818, 6320876, 8612650.
- H2O + sucrose → fructose + glucose in the extracellular. MAR04303 (EC 3.2.1.10, 3.2.1.20, 3.2.1.48), encoded by SI or GAA or GANC or MGAM. PMID 12055199.
- 3-keto-beta-D-galactose + glucose → 3-ketolactose + H2O in the extracellular. MAR04832 (EC 3.2.1.23), encoded by LCT and GLB1L and GLB1 and TMPPE. PMID 3109378. Closed in the default model.
- lactose + NAD+ ⇌ 3-ketolactose + H+ + NADH in the extracellular. MAR04831 (EC 1.1.99.13), no gene assigned.
- ATP + galactose → ADP + galactose-1-phosphate + H+ in the cytosol. MAR04414 (EC 2.7.1.6), encoded by GALK1 or GALK2 or FAM227B. PMID 8908517.
- H2O + lactose → galactose + glucose in the extracellular. MAR04415 (EC 3.2.1.23, 3.2.1.108), encoded by LCT and GLB1L and GLB1 and TMPPE. PMID 6786877. Closed in the default model.
- galactosylglycerol + H2O → galactose + glycerol in the extracellular. MAR04416 (EC 3.2.1.22, 3.2.1.23), encoded by GLA or GLB1 or RPL36A. PMID 3569296. Closed in the default model.
- glucose + UDP-galactose → H+ + lactose + UDP in the Golgi apparatus. MAR07674 (EC 2.4.1.22), encoded by B4GALT1 or B4GALT2 or LALBA.
- ATP + D-tagatose → ADP + D-tagatose-6-phosphate + H+ in the cytosol. MAR08761 (EC 2.7.1.3), encoded by KHK.
- D-tagatose-6-phosphate + ITP → H+ + IDP + tagatose-1,6-bisphosphate in the cytosol. MAR04775 (EC 2.7.1.11), encoded by PFKP or PFKL or PFKM. PMID 131802, 1810251. Closed in the default model.
- CDP + H+ + tagatose-1,6-bisphosphate → CTP + D-tagatose-6-phosphate in the cytosol. MAR04774 (EC 2.7.1.11), encoded by PFKP or PFKL or PFKM. PMID 131802, 1810251, 193556, 2987258, 6091737. Closed in the default model.
- D-tagatose-6-phosphate ⇌ DHAP + glyceraldehyde in the cytosol. MAR08762 (EC 4.1.2.13), encoded by ALDOC or ALDOB or ALDOA or LOC112694756.
- D-Tagatose 1-Phosphate ⇌ DHAP + glyceraldehyde in the cytosol. D-Tagatose 1-Phosphate D-Glyceraldehyde-3-Phosphate-Lyase (EC 4.1.2.13), encoded by ALDOB. PMID 2996495, 6284103, 6298387.
- H2O + lactose → galactose + glucose in the lysosome. MAR08764 (EC 3.2.1.108), encoded by LCT. Closed in the default model.
- galactose + H+ + NADPH ⇌ galactitol + NADP+ in the cytosol. MAR08766 (EC 1.1.1.21), encoded by AKR1B1 or AKR1B10.
- ATP + D-tagatose → ADP + H+ + D-Tagatose 1-Phosphate in the cytosol. Ketohexokinase (D-Tagatose) (EC 2.7.1.3), encoded by KHK. PMID 2996495, 6284103, 6298387.

Subsystem: Galactose metabolism